# Cardiolipin Biosynthesis CL(18:1(9Z)/18:1(9Z)/18:2(9Z,12Z)/18:3(6Z,9Z,12Z)) (SMP0081537, PW082553)

Organism: Arabidopsis thaliana
Category: Metabolic

## Reactions
1. NADH + Dihydroxyacetone phosphate + Hydrogen Ion => NAD + Glycerol 3-phosphate; catalyst: Glycerol-3-phosphate dehydrogenase [NAD(+)], chloroplastic (DHAPRD)
2. Oleoyl-CoA + Glycerol 3-phosphate => Coenzyme A + LPA(18:1(9Z)/0:0); catalyst: glycerol-3-phosphate acyltransferase 1 (GPAT1)
3. LPA(18:1(9Z)/0:0) + Oleoyl-CoA => Coenzyme A + PA(18:1(9Z)/18:1(9Z)); catalyst: 1-acyl-sn-glycerol-3-phosphate acyltransferase 3 (LPAT3)
4. Transport: PA(18:1(9Z)/18:1(9Z)) [Mitochondrial Outer Membrane] => PA(18:1(9Z)/18:1(9Z)) [Mitochondrial Inner Membrane]
5. Cytidine triphosphate + PA(18:1(9Z)/18:1(9Z)) => CDP-DG(18:1(9Z)/18:1(9Z)) + Pyrophosphate; catalyst: Phosphatidate cytidylyltransferase 1 (CDS1); EC 2.7.7.41
6. CDP-DG(18:1(9Z)/18:1(9Z)) + Glycerol 3-phosphate => Cytidine monophosphate + PGP(18:1(9Z)/18:1(9Z)); catalyst: CDP-diacylglycerol--glycerol-3-phosphate 3-phosphatidyltransferase 1, chloroplastic (PGP1); EC 2.7.8.5
7. Water + PGP(18:1(9Z)/18:1(9Z)) => PG(18:1(9Z)/18:1(9Z)) + Phosphate; catalyst: Putative dual specificity protein phosphatase DSP8 (AT2G35680)
8. CDP-DG(18:2(9Z,12Z)/18:3(6Z,9Z,12Z)) + PG(18:1(9Z)/18:1(9Z)) => Cytidine monophosphate + CL(18:1(9Z)/18:1(9Z)/18:2(9Z,12Z)/18:3(6Z,9Z,12Z)); catalyst: Cardiolipin synthase (CMP-forming), mitochondrial (CLS)

## Linked pathways
Glycolysis via Dihydroxyacetone phosphate

## Proteins
Cardiolipin synthase (CMP-forming), mitochondrial (CLS, Q93YW7); Phosphatidate cytidylyltransferase 1 (CDS1, O04928); 1-acyl-sn-glycerol-3-phosphate acyltransferase 3 (LPAT3, Q9SYC8); Putative dual specificity protein phosphatase DSP8 (AT2G35680, Q9ZQP1); glycerol-3-phosphate acyltransferase 1 (GPAT1, Q9SHJ5); CDP-diacylglycerol--glycerol-3-phosphate 3-phosphatidyltransferase 1, chloroplastic (PGP1, O80952); Glycerol-3-phosphate dehydrogenase [NAD(+)] 1, chloroplastic (DHAPRD, Q9SCX9)

## Metabolites
CDP-DG(18:1(9Z)/18:1(9Z)); CDP-DG(18:2(9Z,12Z)/18:3(6Z,9Z,12Z)); CL(18:1(9Z)/18:1(9Z)/18:2(9Z,12Z)/18:3(6Z,9Z,12Z)); Coenzyme A; Cytidine monophosphate; Cytidine triphosphate; Dihydroxyacetone phosphate; Glycerol 3-phosphate; Hydrogen Ion; LPA(18:1(9Z)/0:0); NAD; NADH; Oleoyl-CoA; PA(18:1(9Z)/18:1(9Z)); PG(18:1(9Z)/18:1(9Z)); PGP(18:1(9Z)/18:1(9Z)); Phosphate; Pyrophosphate; Water

## Description
Cardiolipin (CL) is an important component of the inner mitochondrial membrane, and it is essential for the optimal function of numerous enzymes that are involved in mitochondrial energy metabolism (Wikipedia). Cardiolipin biosynthesis occurs mainly in the mitochondria. All membrane-localized enzymes are coloured dark green in the image. First, dihydroxyacetone phosphate (or glycerone phosphate) from glycolysis is used by the chloroplastic enzyme glycerol-3-phosphate dehydrogenase [NAD(+)] to synthesize sn-glycerol 3-phosphate. Second, the mitochondrial enzyme glycerol-3-phosphate acyltransferase esterifies an acyl-group to the sn-1 position of sn-glycerol 3-phosphate to form 1-acyl-sn-glycerol 3-phosphate (lysophosphatidic acid or LPA). Third, the enzyme 1-acyl-sn-glycerol-3-phosphate acyltransferase converts LPA into phosphatidic acid (PA or 1,2-diacyl-sn-glycerol 3-phosphate) by esterifying an acyl-group to the sn-2 position of the glycerol backbone. PA is then transferred to the inner mitochondrial membrane to continue cardiolipin synthesis. Fourth, magnesium-dependent phosphatidate cytidylyltransferase catalyzes the conversion of PA into CDP-diacylglycerol. Fifth, CDP-diacylglycerol--glycerol-3-phosphate 3-phosphatidyltransferase synthesizes phosphatidylglycerophosphate (PGP). Sixth, phosphatidylglycerophosphatase and protein-tyrosine phosphatase dephosphorylates PGP to form phosphatidylglycerol (PG). Last, cardiolipin synthase catalyzes the synthesis of cardiolipin by transferring a phosphatidyl group from a second CDP-diacylglycerol to PG. It requires a divalent metal cation cofactor.